One subsystem of m9-EX_glc_e7.44-osmotic_stress_7minContext_Model (extrevaro/e-merlin), a genome-scale metabolic model of Pseudomonas putida KT2440: 19 reactions and 5 genes.
The model file names no subsystems; reactions are grouped by the subsystem or pathway that their identifiers have in BiGG, VMH, KEGG or MetaCyc, so a group may be only a fragment of its pathway.

reaction | equation | compartment | EC | gene rule | PMID
Calcium (Ca+2) transport via diffusion (extracellular to periplasm) | Calcium [extracellular space] <=> Calcium [periplasm] | several | 3.6.3.8 | - | -
Copper (Cu+2) transport via diffusion (extracellular to periplasm) | Copper [extracellular space] <=> Copper [periplasm] | several | - | - | -
Iron (II) transport via diffusion (extracellular to periplasm) | Fe2+ [extracellular space] <=> Fe2+ [periplasm] | several | - | - | -
Glucose transport via diffusion (extracellular to periplasm) | D-Glucose [extracellular space] <=> D-Glucose [periplasm] | several | - | PP_1019 or PP_1445 or PP_3570 | -
H2O transport via diffusion (extracellular to periplasm) | H2O [extracellular space] <=> H2O [periplasm] | several | - | PP_s0001 | -
Proton transport via diffusion (extracellular to periplasm) | H+ [extracellular space] <=> H+ [periplasm] | several | - | - | -
Potassium transport via diffusion (extracellular to periplasm) | Potassium [extracellular space] <=> Potassium [periplasm] | several | - | - | -
Magnesium (Mg+2) transport via diffusion (extracellular to periplasm) | Magnesium [extracellular space] <=> Magnesium [periplasm] | several | - | - | -
Manganese (Mn+2) transport via diffusion (extracellular to periplasm) | Manganese [extracellular space] <=> Manganese [periplasm] | several | - | - | -
Sodium transport via diffusion (extracellular to periplasm) | Sodium [extracellular space] <=> Sodium [periplasm] | several | - | - | -
Ammonia transport via diffusion (extracellular to periplasm) | Ammonium [extracellular space] <=> Ammonium [periplasm] | several | - | - | -
Nickel transport via diffusion (extracellular to periplasm) | Nickel [extracellular space] <=> Nickel [periplasm] | several | - | - | -
Oxygen transport via diffusion (extracellular to periplasm) | O2 [extracellular space] <=> O2 [periplasm] | several | - | PP_s0001 | -
Phosphate transport via diffusion (extracellular to periplasm) | Phosphate [extracellular space] <=> Phosphate [periplasm] | several | - | PP_0037 | -
Sulfate transport via diffusion (extracellular to periplasm) | Sulfate [extracellular space] <=> Sulfate [periplasm] | several | - | - | -
Zinc (Zn+2) transport via diffusion (extracellular to periplasm) | Zinc [extracellular space] <=> Zinc [periplasm] | several | - | - | -
Chloride (Cl-1) transport via diffusion (extracellular to periplasm) | Chloride [extracellular space] <=> Chloride [periplasm] | several | - | - | -
CO2 transport via diffusion (extracellular to periplasm) | CO2 [extracellular space] <=> CO2 [periplasm] | several | - | PP_s0001 | -
Cobalt (Co+2) transport via diffusion (extracellular to periplasm) | Co2+ [extracellular space] <=> Co2+ [periplasm] | several | - | - | -

Genes: PP_1019, PP_1445, PP_3570, PP_s0001, PP_0037

Subsystem: Transport, Outer Membrane Porin